One subsystem of Path2Models BMID000000140473, a genome-scale metabolic model of Alicycliphilus denitrificans (strain JCM 14587 / BC): 3 reactions and 4 genes.
The model assigns no subsystems; reactions are grouped by the KEGG pathway of their KEGG reaction, so a group may be only a fragment of its pathway. Arrows are two-way because the pipeline did not curate directions.

1. 3alpha,7alpha-dihydroxy-5beta-cholestanoyl-CoA 25-epimerase, EC 5.1.99.4
   (25R)-3alpha,7alpha-dihydroxy-5beta-cholestan-26-oyl-CoA(4-) ⇌ (25S)-3α,7α-dihydroxy-5β-cholestanoyl-CoA  (intracellular)
   Genes: Alide_2964

2. 3alpha,7alpha,12alpha-trihydroxy-5beta-cholestan-26-oyl-CoA 25-epimerase, EC 5.1.99.4
   (25R)-3alpha,7alpha,12alpha-trihydroxy-5beta-cholestan-26-oyl-CoA(4-) ⇌ (25S)-3α,7α,12α-trihydroxy-5β-cholestanoyl-CoA  (intracellular)
   Genes: Alide_2964

3. 3alpha,7alpha,24-trihydroxy-5beta-cholestanoyl-CoA hydro-lyase [3alpha,7alpha-dihydroxy-5beta-cholest-24-enoyl-CoA-forming], EC 4.2.1.107
   H2O + (24E)-3α,7α-dihydroxy-5β-cholest-24-enoyl-CoA ⇌ (24R,25R)-3α,7α,24-trihydroxy-5β-cholestanoyl CoA  (intracellular)
   Genes: MetaCyc_GHGY_152_MONOMER or MetaCyc_GHGY_165_MONOMER or MetaCyc_GHGY_2979_MONOMER

Subsystem: Primary bile acid biosynthesis